One subsystem of Lactobacillus casei strain GCRL 163 (Tjmoutinho/Lactobacillus), a genome-scale metabolic model of Lacticaseibacillus casei: 15 reactions and 25 genes.
The model file names no subsystems; reactions are grouped by the subsystem or pathway that their identifiers have in BiGG, VMH, KEGG or MetaCyc, so a group may be only a fragment of its pathway.

- UDP-glucose <=> UDP-galactose in the cytosol. UDPglucose 4-epimerase (EC 5.1.3.2), encoded by 1582__SBML_DOTXSBML_DOT__peg_._2755 or 1582__SBML_DOTXSBML_DOT__peg_._2879.
- UTP + D-Galactose 1-phosphate <=> PPi + UDP-galactose in the cytosol. UTP:alpha-D-galactose-1-phosphate uridylyltransferase (EC 2.7.7.10), encoded by 1582__SBML_DOTXSBML_DOT__peg_._2754.
- H2O + Stachyose => Galactose + Melitose in the cytosol. a-galactosidase (stachyose) (EC 3.2.1.22), encoded by 1582__SBML_DOTXSBML_DOT__peg_._1290 or 1582__SBML_DOTXSBML_DOT__peg_._2186.
- H2O + Melibiose <=> D-Glucose + Galactose in the cytosol. melibiose galactohydrolase (EC 3.2.1.22), encoded by 1582__SBML_DOTXSBML_DOT__peg_._1290 or 1582__SBML_DOTXSBML_DOT__peg_._2186.
- ATP + Galactose <=> ADP + H+ + D-Galactose 1-phosphate in the cytosol. ATP:D-galactose 1-phosphotransferase (EC 2.7.1.6), encoded by 1582__SBML_DOTXSBML_DOT__peg_._2756.
- H2O + Melitose => Sucrose + Galactose in the cytosol. Raffinose galactohydrolase (EC 3.2.1.22), encoded by 1582__SBML_DOTXSBML_DOT__peg_._1290 or 1582__SBML_DOTXSBML_DOT__peg_._2186.
- H2O + Sucrose => D-Glucose + D-Fructose in the cytosol. sucrose glucohydrolase (EC 3.2.1.10, 3.2.1.20, 3.2.1.48), encoded by (1582__SBML_DOTXSBML_DOT__peg_._1375 or 1582__SBML_DOTXSBML_DOT__peg_._964) or 1582__SBML_DOTXSBML_DOT__peg_._1385 or (1582__SBML_DOTXSBML_DOT__peg_._1173 or 1582__SBML_DOTXSBML_DOT__peg_._1394 or 1582__SBML_DOTXSBML_DOT__peg_._2275).
- H2O + Lactose-6-phosphate => beta-D-Glucose + 6-Phospho-D-galactose in the cytosol. Lactose 6-phosphate 6-phosphogalactohydrolase (EC 3.2.1.85), encoded by 1582__SBML_DOTXSBML_DOT__peg_._1121 or 1582__SBML_DOTXSBML_DOT__peg_._2758.
- 6-Phospho-D-galactose <=> D-Tagatose 6-phosphate in the cytosol. D-Galactose 6-phosphate ketol-isomerase (EC 5.3.1.26), encoded by 1582__SBML_DOTXSBML_DOT__peg_._2740 or 1582__SBML_DOTXSBML_DOT__peg_._2741.
- UTP + D-Tagatose 6-phosphate <=> UDP + H+ + D-Tagatose 1,6-biphosphate in the cytosol. UTP:D-Tagatose 6-phosphate 1-phosphotransferase (EC 2.7.1.11), encoded by 1582__SBML_DOTXSBML_DOT__peg_._623.
- CTP + D-Tagatose 6-phosphate <=> H+ + CDP + D-Tagatose 1,6-biphosphate in the cytosol. CTP:D-Tagatose 6-phosphate 1-phosphotransferase (EC 2.7.1.11), encoded by 1582__SBML_DOTXSBML_DOT__peg_._623.
- ATP + D-Tagatose 6-phosphate <=> ADP + H+ + D-Tagatose 1,6-biphosphate in the cytosol. ATP:D-tagatose-6-phosphate 1-phosphotransferase (EC 2.7.1.11, 2.7.1.144, 2.7.1.56), encoded by ((1582__SBML_DOTXSBML_DOT__peg_._1399 or 1582__SBML_DOTXSBML_DOT__peg_._2743) and 1582__SBML_DOTXSBML_DOT__peg_._765) or 1582__SBML_DOTXSBML_DOT__peg_._779 or 1582__SBML_DOTXSBML_DOT__peg_._623 or 1582__SBML_DOTXSBML_DOT__peg_._2756.
- ITP + D-Tagatose 6-phosphate <=> H+ + IDP + D-Tagatose 1,6-biphosphate in the cytosol. ITP:D-Tagatose 6-phosphate 1-phosphotransferase (EC 2.7.1.11), encoded by 1582__SBML_DOTXSBML_DOT__peg_._623.
- D-Tagatose 1,6-biphosphate <=> Glycerone-phosphate + Glyceraldehyde3-phosphate in the cytosol. D-tagatose 1,6-bisphosphate D-glyceraldehyde-3-phosphate-lyase (glycerone-phosphate-forming) (EC 4.1.2.40), encoded by 1582__SBML_DOTXSBML_DOT__peg_._1182 or 1582__SBML_DOTXSBML_DOT__peg_._1188 or 1582__SBML_DOTXSBML_DOT__peg_._1466 or 1582__SBML_DOTXSBML_DOT__peg_._2742.
- H2O + Manninotriose => Galactose + Melibiose in the cytosol. rxn03838 (EC 3.2.1.22), encoded by 1582__SBML_DOTXSBML_DOT__peg_._1290 or 1582__SBML_DOTXSBML_DOT__peg_._2186.

Subsystem: Galactose metabolism